Clostridioides difficile 630_GCF_000009205.2.seed (wupeng1998/PEAR): genome-scale metabolic model of Clostridioides difficile 630
File Clostridioides difficile 630_GCF_000009205.2.seed.xml in the GitHub repository wupeng1998/PEAR.
kbase_compartment_data_c0: {'pH': 7, 'potential': 0, 'compartmentIndex': '0'}
kbase_compartment_data_e0: {'pH': 7, 'potential': 0, 'compartmentIndex': '0'}

The model has 1116 reactions, 1057 metabolites and 871 genes. Metabolites by compartment: cytosol 972, extracellular 85.
The model file names no subsystems; reactions are grouped by the subsystem or pathway that their identifiers have in BiGG, VMH, KEGG or MetaCyc, so a group may be only a fragment of its pathway.

Subsystems (reactions, genes):
- Reactions with no subsystem: 258, 216
- Transport: 93, 167
- Exchange and demand reactions: 90, 0
- Purine metabolism: 70, 52
- Pyrimidine metabolism: 53, 37
- Porphyrin and chlorophyll metabolism: 37, 24
- Fatty acid biosynthesis: 31, 10
- Glycine, serine and threonine metabolism: 24, 28
- Arginine and proline metabolism: 22, 24
- Cysteine and methionine metabolism: 19, 25
- Phenylalanine, tyrosine and tryptophan biosynthesis: 18, 10
- Alanine, aspartate and glutamate metabolism: 17, 33
- Glycolysis / Gluconeogenesis: 15, 28
- Pantothenate and CoA biosynthesis: 15, 9
- Nicotinate and nicotinamide metabolism: 15, 12
- Amino sugar and nucleotide sugar metabolism: 14, 12
- Lysine biosynthesis: 13, 13
- Folate biosynthesis: 12, 11
- Terpenoid backbone biosynthesis: 12, 7
- Pentose phosphate pathway: 12, 16
- Histidine metabolism: 11, 14
- Valine, leucine and isoleucine biosynthesis: 11, 8
- Thiamine metabolism: 10, 7
- One carbon pool by folate: 10, 9
- Ubiquinone and other terpenoid-quinone biosynthesis: 10, 13
- biotin biosynthesis I: 10, 5
- Riboflavin metabolism: 9, 5
- Galactose metabolism: 9, 41
- Glyoxylate and dicarboxylate metabolism: 7, 7
- Fructose and mannose metabolism: 7, 12
- Starch and sucrose metabolism: 7, 11
- Citrate cycle (TCA cycle): 7, 17
- Peptidoglycan biosynthesis: 6, 5
- Pentose and glucuronate interconversions: 6, 9
- Glycerophospholipid metabolism: 6, 6
- Fatty acid elongation: 6, 3
- Pyruvate metabolism: 6, 8
- Biotin metabolism: 6, 1
- Butanoate metabolism: 6, 8
- Nitrogen metabolism: 5, 4
- molybdenum cofactor biosynthesis: 5, 6
- Methane metabolism: 4, 3
- Phenylalanine metabolism: 4, 19
- Phosphonate and phosphinate metabolism: 4, 6
- Propanoate metabolism: 4, 10
- Vitamin B6 metabolism: 4, 2
- Valine, leucine and isoleucine degradation: 4, 1
- Glycerolipid metabolism: 4, 8
- Carbon fixation in photosynthetic organisms: 3, 5
- Sulfur metabolism: 3, 5
- superpathway of chorismate metabolism: 3, 1
- D-Glutamine and D-glutamate metabolism: 3, 3
- beta-Alanine metabolism: 3, 2
- 6-hydroxymethyl-dihydropterin diphosphate biosynthesis II (Methanocaldococcus): 3, 0
- ubiquinol-8 biosynthesis (eukaryotic): 3, 0
- Lipoic acid metabolism: 2, 3
- Lysine degradation: 2, 2
- Glutathione metabolism: 2, 7
- adenosylcobalamin biosynthesis II (aerobic): 2, 1
- D-Alanine metabolism: 2, 4
- Synthesis and degradation of ketone bodies: 2, 3
- long-chain fatty acid activation: 2, 1
- thiazole biosynthesis II (aerobic bacteria): 2, 2
- bis(guanylyl molybdenum cofactor) biosynthesis: 2, 2
- reductive acetyl coenzyme A pathway I (homoacetogenic bacteria): 2, 2
- L-methionine biosynthesis I: 2, 0
- Biosynthesis of siderophore group nonribosomal peptides: 1, 3
- Benzoate degradation: 1, 1
- S-adenosyl-L-methionine cycle I: 1, 1
- superpathway of (Kdo)2-lipid A biosynthesis: 1, 2
- (aminomethyl)phosphonate degradation: 1, 1
- Taurine and hypotaurine metabolism: 1, 1
- Fatty Acid Degradation: 1, 3
- Cyanoamino acid metabolism: 1, 1
- L-lysine biosynthesis I: 1, 1
- Carbon fixation pathways in prokaryotes: 1, 1
- superoxide radicals degradation: 1, 1
- Aminoacyl-tRNA biosynthesis: 1, 1
- rubber biosynthesis: 1, 2
- glycerol degradation V: 1, 1
- ATP biosynthesis: 1, 10
- Tyrosine metabolism: 1, 2
- superpathway of methylglyoxal degradation: 1, 1
- aerobic respiration I (cytochrome c): 1, 2
- acetoin degradation: 1, 2
- ophiobolin F biosynthesis: 1, 1
- phenylmercury acetate degradation: 1, 1
- Selenocompound metabolism: 1, 1
- Lipopolysaccharide biosynthesis: 1, 1
- 9-decynoate biosynthesis: 1, 1
- muropeptide degradation: 1, 1
- sedoheptulose bisphosphate bypass: 1, 1
- thiamine diphosphate biosynthesis I (E. coli): 1, 1
- cytidylyl molybdenum cofactor biosynthesis: 1, 1
- thiazole biosynthesis I (facultative anaerobic bacteria): 1, 1
- guanylyl molybdenum cofactor biosynthesis: 1, 2
- pyruvate fermentation to acetate and lactate I: 1, 1
- S-methyl-5'-thioadenosine degradation III: 1, 1
- methylerythritol phosphate pathway I: 1, 1
- glycogen degradation I: 1, 1
- Tryptophan metabolism: 1, 0
- L-lysine degradation VII: 1, 0
- poly(ribitol phosphate) wall teichoic acid biosynthesis I (B. subtilis): 1, 0
- Toluene degradation: 1, 0
- enterobacterial common antigen biosynthesis: 1, 0
- Tropane, piperidine and pyridine alkaloid biosynthesis: 1, 0
- trehalose biosynthesis I: 1, 0
- pyridoxal 5'-phosphate biosynthesis II: 1, 0
- biotin biosynthesis II: 1, 0
- assimilatory sulfate reduction II: 1, 0
- L-cysteine degradation II: 1, 0

Biomass reaction GramPositiveBiomass: 0.026 DNA + 0.5284 Protein + 0.0655 mRNA + 0.00719123 CoA + 0.00719123 ACP + 0.00719123 NAD + 0.00719123 NADP + 0.00719123 K+ + 0.00719123 Mg + 0.00719123 fe3 + 0.00719123 Ca2+ + 0.00719123 Cl- + 0.00719123 Co2+ + 0.00719123 Cu2+ + 0.00719123 FAD + 0.00719123 Fe2+ + 0.00719123 Mn2+ + 0.00719123 Sulfate + 0.00719123 Zn2+ + 0.00719123 Pyridoxal phosphate + 0.00719123 Riboflavin + 0.00719123 S-Adenosyl-L-methionine + 0.00719123 10-Formyltetrahydrofolate + 0.00719123 Tetrahydrofolate + 0.00719123 5-Methyltetrahydrofolate + 0.00719123 GSH + 0.00719123 Heme + 0.00719123 Siroheme + 0.00719123 Spermidine + 0.00719123 Putrescine + 0.00719123 TPP + 0.00719123 Ubiquinone-8 + 0.00719123 2-Demethylmenaquinone 8 + 0.00719123 Menaquinone 8 + 0.00719123 Calomide + 0.00719123 BIOT + 0.00719123 UDP-N-acetylglucosamine + 0.00719123 FMN + 0.0250821 Stearoylcardiolipin (B. subtilis) + 0.0250821 Phosphatidylglycerol dioctadecanoyl + 0.0250821 phosphatidylethanolamine dioctadecanoyl + 0.00309376 Stearoyllipoteichoic acid (n=24), linked, unsubstituted + 0.00309376 Stearoyllipoteichoic acid (n=24), linked, glucose substituted + 0.00309376 Stearoyllipoteichoic acid (n=24), linked, N-acetyl-D-glucosamine + 0.00309376 Stearoyllipoteichoic acid (n=24), linked, D-alanine substituted + 0.00309376 glycerol teichoic acid (n=45), linked, unsubstituted + 0.00309376 glycerol teichoic acid (n=45), linked, D-ala substituted + 0.00309376 glycerol teichoic acid (n=45), linked, glucose substituted + 0.00309376 tcam + 0.00309376 Bactoprenyl diphosphate + 0.00309376 Peptidoglycan polymer (n subunits) + 41.257 ATP + 41.257 H+ => 0.00719123 apo-ACP + 41.2498 Phosphate + 0.00719123 Dimethylbenzimidazole + 0.00719123 Cobinamide + 0.012375 Peptidoglycan polymer (n-1 subunits) + 41.257 H2O + 41.257 ADP + Biomass